Pathway: DNA replication - Sulfitobacter sp. JL08
KEGG pathway suli03030
Organism: Sulfitobacter sp. JL08 (Prokaryotes > Bacteria > Alphaproteobacteria > Sulfitobacter)
Projected from a reference pathway through KEGG orthologs, so not all of it need apply to this organism.
Class: Genetic Information Processing > Replication and repair

A complex network of interacting proteins and enzymes is required for DNA replication. Generally, DNA replication follows a multistep enzymatic pathway. At the DNA replication fork, a DNA helicase (DnaB or MCM complex) precedes the DNA synthetic machinery and unwinds the duplex parental DNA in cooperation with the SSB or RPA. On the leading strand, replication occurs continuously in a 5 to 3 direction, whereas on the lagging strand, DNA replication occurs discontinuously by synthesis and joining of short Okazaki fragments. In prokaryotes, the leading strand replication apparatus consists of a DNA polymerase (pol III core), a sliding clamp (beta), and a clamp loader (gamma delta complex). The DNA primase (DnaG) is needed to form RNA primers. Normally, during replication of the lagging-strand DNA template, an RNA primer is removed either by an RNase H or by the 5 to 3 exonuclease activity of DNA pol I, and the DNA ligase joins the Okazaki fragments. In eukaryotes, three DNA polymerases (alpha, delta, and epsilon) have been identified. DNA primase forms a permanent complex with DNA polymerase alpha. PCNA and RFC function as a clamp and a clamp loader. FEN 1 and RNase H1 remove the RNA from the Okazaki fragments and DNA ligase I joins the DNA.

Genes
C1J05_07465: DNA polymerase III subunit epsilon [K02342; EC 2.7.7.7]
C1J05_20675: DNA polymerase III subunit epsilon [K02342; EC 2.7.7.7]
C1J05_16995: DNA polymerase III subunit alpha [K02337; EC 2.7.7.7]
C1J05_01175: DNA polymerase III subunit gamma/tau [K02343; EC 2.7.7.7]
C1J05_12040: DNA polymerase III subunit delta' [K02341; EC 2.7.7.7]
C1J05_00455: DNA polymerase III subunit delta [K02340; EC 2.7.7.7]
C1J05_12285: DNA polymerase III subunit chi [K02339; EC 2.7.7.7]
C1J05_00010: DNA polymerase III subunit beta [K02338; EC 2.7.7.7]
C1J05_13065: replicative DNA helicase [K02314; EC 5.6.2.3]
C1J05_14545: DNA primase [K02316; EC 2.7.7.101]
C1J05_09380: single-stranded DNA-binding protein [K03111]
C1J05_05555: hypothetical protein [K03111]
C1J05_02015: ribonuclease HI [K03469; EC 3.1.26.4]
C1J05_19535: ribonuclease HII [K03470; EC 3.1.26.4]
C1J05_00135: DNA polymerase I [K02335; EC 2.7.7.7]
C1J05_09505: DNA ligase (NAD(+)) LigA [K01972; EC 6.5.1.2]
